One subsystem of EMBL GEMs Clostridium termitidis CT1112, a genome-scale metabolic model of Clostridium termitidis CT1112: 8 reactions and 14 genes.
The model file names no subsystems; reactions are grouped by the subsystem or pathway that their identifiers have in BiGG, VMH, KEGG or MetaCyc, so a group may be only a fragment of its pathway.

reaction | equation | compartment | EC | gene rule | PMID
Glycerate kinase | ATP + (R)-Glycerate -> D-Glycerate 2-phosphate + ADP + H+ | cytosol | 2.7.1.31 | WP_004622923.1 or WP_004625811.1 | -
Phosphoglycerate dehydrogenase | 3-Phospho-D-glycerate + NAD+ -> 3-Phosphohydroxypyruvate + H+ + NADH | cytosol | 1.1.1.95 | WP_004625130.1 or WP_004630800.1 or WP_004630833.1 | -
Phosphoserine transaminase | 3-Phosphohydroxypyruvate + L-Glutamate -> 2-Oxoglutarate + O-Phospho-L-serine | cytosol | 2.6.1.52 | WP_004630886.1 | -
Phosphoserine phosphatase (L-serine) | H2O + O-Phospho-L-serine -> Phosphate + L-Serine | cytosol | 3.1.3.3 | WP_004624039.1 | -
Glycine hydroxymethyltransferase, reversible | L-Serine + 5,6,7,8-Tetrahydrofolate <-> Glycine + H2O + 5,10-Methylenetetrahydrofolate | cytosol | 2.1.2.1 | WP_004622725.1 or WP_004624773.1 | -
Glycine C-acetyltransferase | Acetyl-CoA + Glycine <-> L-2-Amino-3-oxobutanoate + CoA | cytosol | 2.3.1.37 | WP_004625316.1 | -
L-serine deaminase | L-Serine -> Ammonium + Pyruvate | cytosol | 4.3.1.19 | WP_004626049.1 and WP_004626100.1 | -
L-threonine dehydrogenase | NAD+ + L-Threonine -> L-2-Amino-3-oxobutanoate + H+ + NADH | cytosol | 1.1.1.103 | WP_004622915.1 or WP_004625290.1 | -

Subsystem: Glycine and Serine Metabolism